Model Exported from COBRA Toolbox (Ampholyt/ppa-yli-comparison): Pyruvate metabolism
Organism: Yarrowia lipolytica CLIB122
13 reactions and 15 genes.

1. acetyl-CoA C-acetyltransferase (103)
   2 acetyl-CoA <-> CoA + acetoacetyl-CoA  (cytoplasm)
   Genes: YALI0B08536g

2. acetyl-CoA C-acetyltransferase (104)
   2 acetyl-CoA <-> CoA + acetoacetyl-CoA  (cytoplasm)
   Genes: YALI0E11099g

3. acetyl-CoA hydrolase (111)
   H2O + acetyl-CoA -> H+_p+1 + CoA + acetate  (cytoplasm)
   Genes: YALI0E30965g

4. hydroxyacylglutathione hydrolase (554)
   H2O + (R)-S-lactoylglutathione -> (R)-lactate + H+_p+1 + glutathione  (cytoplasm)
   Genes: YALI0D06974g

5. (R)-lactate:ferricytochrome-c 2-oxidoreductase (2)
   2 ferricytochrome c + (R)-lactate -> 2 ferrocytochrome c + pyruvate  (cytoplasm)
   Genes: YALI0E03212g and YALI0D09273g

6. malic enzyme (NADP) (718)
   NAD + (S)-malate -> pyruvate + NADH + CO2  (cytoplasm)
   Genes: YALI0E18634g

7. (R)-lactate:ferricytochrome-c 2-oxidoreductase (1)
   (R)-lactate + 2 ferricytochrome c -> 2 ferrocytochrome c + pyruvate  (cytoplasm)
   Genes: (YALI0D09273g and YALI0E03212g) or YALI0C06446g

8. pyruvate decarboxylase (959)
   pyruvate + H+_p+1 -> CO2 + acetaldehyde  (cytoplasm)
   Genes: YALI0D10131g

9. (S)-lactate:ferricytochrome-c 2-oxidoreductase (4)
   2 ferricytochrome c + (S)-lactate -> 2 ferrocytochrome c + pyruvate  (cytoplasm)
   Genes: YALI0E03212g and YALI0D09273g

10. hydroxyacylglutathione hydrolase (553)
   H2O + (R)-S-lactoylglutathione -> (R)-lactate + H+_p+1 + glutathione  (cytoplasm)
   Genes: YALI0D06974g

11. L-lactaldehyde:NADP+ 1-oxidoreductase (688)
   H+_p+1 + NADPH + methylglyoxal -> NADP(+) + (S)-lactaldehyde  (cytoplasm)
   Genes: YALI0D07634g or YALI0D07062g or YALI0D12386g or YALI0F09097g or YALI0F24937g

12. lactaldehyde dehydrogenase (696)
   H2O + NAD + (S)-lactaldehyde -> (S)-lactate + 2 H+_p+1 + NADH  (cytoplasm)

13. lactoylglutathione lyase (697)
   methylglyoxal + glutathione -> (R)-S-lactoylglutathione  (cytoplasm)
   Genes: YALI0E24057g